Gut microbiome atlas model msp_0083: Sphingolipid metabolism
Organism: Parabacteroides johnsonii (metagenomic species pangenome msp_0083)
7 reactions.
The model file names no subsystems; reactions are grouped by the subsystem or pathway that their identifiers have in BiGG, VMH, KEGG or MetaCyc, so a group may be only a fragment of its pathway.

1. Sphingomyelin cholinephosphohydrolase, EC 3.1.4.12
   H2O + Sphingomyelin => Ceramide + Phosphocholine  (cytosol)

2. beta-D-Galactosyl-1,4-beta-D-glucosylceramide galactohydrolase, EC 3.2.1.23
   H2O + LacCer => beta D-Galactose + Glucocerebroside  (cytosol)

3. D-Glucosyl-N-acylsphingosine glucohydrolase, EC 3.2.1.45
   H2O + Glucocerebroside => D-Glucose + Ceramide  (cytosol)

4. Acylneuraminyl hydrolase, EC 3.2.1.18
   H2O + GM4 => Neu5Ac + Cerebroside  (cytosol)

5. Sulfatide sulfohydrolase, EC 3.1.6.1, 3.1.6.8
   H2O + Sulfatide => Sulfate + H+ + Cerebroside  (cytosol)

6. beta-D-Galactosyl-1,4-beta-D-glucosylceramide galactohydrolase, EC 3.2.1.23
   H2O + LacCer => Galactose + Glucocerebroside  (cytosol)

7. Digalactosylceramide galactohydrolase, EC 3.2.1.22
   H2O + Digalactosylceramide => Galactose + Cerebroside  (cytosol)